Organism: Mus musculus
Category: Metabolic
Propagated by homology from PW041346

Reactions and transport:
1. NADH + Dihydroxyacetone phosphate + Hydrogen Ion => NAD + Glycerol 3-phosphate; catalysed by Glycerol-3-phosphate dehydrogenase [NAD(+)], cytoplasmic (Gpd1)
2. Isoeicosanoyl-CoA + Glycerol 3-phosphate => Coenzyme A + LPA(i-20:0/0:0); catalysed by Glycerol-3-phosphate acyltransferase 1, mitochondrial (Gpam)
3. Transport: LPA(i-20:0/0:0) [Mitochondrial Outer Membrane] => LPA(i-20:0/0:0) [Endoplasmic Reticulum Membrane]
4. LPA(i-20:0/0:0) + Isotetradecanoyl-CoA => Coenzyme A + PA(i-20:0/i-14:0); catalysed by 1-acyl-sn-glycerol-3-phosphate acyltransferase beta (Agpat2)
5. Water + PA(i-20:0/i-14:0) => Phosphate + DG(i-20:0/i-14:0/0:0); catalysed by Phosphatidate phosphatase LPIN1 (Lpin1)
6. Isononadecanoyl-CoA + DG(i-20:0/i-14:0/0:0) => Coenzyme A + TG(i-20:0/i-14:0/i-19:0); catalysed by Diacylglycerol O-acyltransferase 1 (Dgat1)

Linked pathways:
Glycolysis via Dihydroxyacetone phosphate

Proteins:
Diacylglycerol O-acyltransferase 1 (Dgat1, Q9Z2A7); Glycerol-3-phosphate acyltransferase 1, mitochondrial (Gpam, Q61586); Phosphatidate phosphatase LPIN1 (Lpin1, Q91ZP3); 1-acyl-sn-glycerol-3-phosphate acyltransferase beta (Agpat2, Q8K3K7); Glycerol-3-phosphate dehydrogenase [NAD(+)], cytoplasmic (Gpd1, P13707)

Metabolites:
Coenzyme A; DG(i-20:0/i-14:0/0:0); Dihydroxyacetone phosphate; Glycerol 3-phosphate; Hydrogen Ion; Isoeicosanoyl-CoA; Isononadecanoyl-CoA; Isotetradecanoyl-CoA; LPA(i-20:0/0:0); NAD; NADH; PA(i-20:0/i-14:0); Phosphate; TG(i-20:0/i-14:0/i-19:0); Water

Description:
A triglyceride (TG, triacylglycerol, TAG, or triacylglyceride) is an ester derived from glycerol and three fatty acids. Triglycerides are the main constituents of body fat in humans and other animals, as well as vegetable fat. They are also present in the blood to enable the bidirectional transference of adipose fat and blood glucose from the liver, and are a major component of human skin oils (Wikipedia). De novo biosynthesis of triglycerides is also known as the phosphatidic acid pathway, and it is mainly associated with the liver and adipose tissue. All membrane-localized enzymes are coloured dark green in the image. First, dihydroxyacetone phosphate (or glycerone phosphate) from glycolysis is used by the cytosolic enzyme glycerol-3-phosphate dehydrogenase [NAD(+)] to synthesize sn-glycerol 3-phosphate. Second, the mitochondrial outer membrane enzyme glycerol-3-phosphate acyltransferase esterifies an acyl-group to the sn-1 position of sn-glycerol 3-phosphate to form 1-acyl-sn-glycerol 3-phosphate (lysophosphatidic acid or LPA). The next three steps are localized to the endoplasmic reticulum membrane. The enzyme 1-acyl-sn-glycerol-3-phosphate acyltransferase converts LPA into phosphatidic acid (1,2-diacyl-sn-glycerol 3-phosphate) by esterifying an acyl-group to the sn-2 position of the glycerol backbone. Next, magnesium-dependent phosphatidate phosphatase catalyzes the conversion of phosphatidic acid into diacylglycerol. Last, the enzyme diacylglycerol O-acyltransferase synthesizes triacylglycerol from diacylglycerol and a fatty acyl-CoA.

References:
PMID 8944226

Pathway: De Novo Triacylglycerol Biosynthesis TG(i-20:0/i-14:0/i-19:0) (SMP0103907, PW104947)